One subsystem of iAF1260 (Alef125/Biology), a genome-scale metabolic model of an organism or community that the file does not name: 32 reactions.
The model file names no subsystems; reactions are grouped by the subsystem or pathway that their identifiers have in BiGG, VMH, KEGG or MetaCyc, so a group may be only a fragment of its pathway.

1. Acyl-CoA dehydrogenase (butanoyl-CoA), EC 1.3.3.6, 1.3.8.1, 1.3.8.7
   Butanoyl-CoA + Flavin adenine dinucleotide oxidized -> Crotonoyl-CoA + Flavin adenine dinucleotide reduced  (cytosol) Closed in the default model.

2. Acyl-CoA dehydrogenase (hexanoyl-CoA), EC 1.3.99.3
   Hexanoyl-CoA (n-C6:0CoA) + Flavin adenine dinucleotide oxidized -> Trans-Hex-2-enoyl-CoA + Flavin adenine dinucleotide reduced  (cytosol) Closed in the default model.

3. Acyl-CoA dehydrogenase (octanoyl-CoA), EC 1.3.3.6, 1.3.8.7, 1.3.8.8
   Octanoyl-CoA (n-C8:0CoA) + Flavin adenine dinucleotide oxidized -> Trans-Oct-2-enoyl-CoA + Flavin adenine dinucleotide reduced  (cytosol) Closed in the default model.

4. Acyl-CoA dehydrogenase (decanoyl-CoA), EC 1.3.99.3
   Decanoyl-CoA (n-C10:0CoA) + Flavin adenine dinucleotide oxidized -> Trans-Dec-2-enoyl-CoA + Flavin adenine dinucleotide reduced  (cytosol) Closed in the default model.

5. Acyl-CoA dehydrogenase (dodecanoyl-CoA), EC 1.3.3.6, 1.3.8.7, 1.3.8.8
   Dodecanoyl-CoA (n-C12:0CoA) + Flavin adenine dinucleotide oxidized -> Trans-Dodec-2-enoyl-CoA + Flavin adenine dinucleotide reduced  (cytosol) Closed in the default model.

6. Acyl-CoA dehydrogenase (tetradecanoyl-CoA), EC 1.3.3.6, 1.3.8.7, 1.3.8.8
   Tetradecanoyl-CoA (n-C14:0CoA) + Flavin adenine dinucleotide oxidized -> Trans-Tetradec-2-enoyl-CoA + Flavin adenine dinucleotide reduced  (cytosol) Closed in the default model.

7. Acyl-CoA dehydrogenase (hexadecanoyl-CoA), EC 1.3.3.6, 1.3.8.7, 1.3.8.8
   Palmitoyl-CoA (n-C16:0CoA) + Flavin adenine dinucleotide oxidized -> Trans-Hexadec-2-enoyl-CoA + Flavin adenine dinucleotide reduced  (cytosol) Closed in the default model.

8. Acyl-CoA dehydrogenase (octadecanoyl-CoA)
   Stearoyl-CoA (n-C18:0CoA) + Flavin adenine dinucleotide oxidized -> Trans-Octadec-2-enoyl-CoA + Flavin adenine dinucleotide reduced  (cytosol) Closed in the default model.

9. 3-hydroxyacyl-CoA dehydratase (3-hydroxybutanoyl-CoA), EC 4.2.1.150, 4.2.1.17, 4.2.1.55
   (S)-3-Hydroxybutanoyl-CoA -> Crotonoyl-CoA + H2O  (cytosol) Closed in the default model.

10. 3-hydroxyacyl-CoA dehydratase (3-hydroxyhexanoyl-CoA), EC 4.2.1.17, 4.2.1.74
   (S)-3-Hydroxyhexanoyl-CoA -> H2O + Trans-Hex-2-enoyl-CoA  (cytosol) Closed in the default model.

11. 3-hydroxyacyl-CoA dehydratase (3-hydroxyoctanoyl-CoA), EC 4.2.1.17, 4.2.1.74
   (S)-3-Hydroxyoctanoyl-CoA -> H2O + Trans-Oct-2-enoyl-CoA  (cytosol) Closed in the default model.

12. 3-hydroxyacyl-CoA dehydratase (3-hydroxydecanoyl-CoA), EC 4.2.1.17, 4.2.1.74
   (S)-3-Hydroxydecanoyl-CoA -> Trans-Dec-2-enoyl-CoA + H2O  (cytosol) Closed in the default model.

13. 3-hydroxyacyl-CoA dehydratase (3-hydroxydodecanoyl-CoA), EC 4.2.1.17, 4.2.1.74
   (S)-3-Hydroxydodecanoyl-CoA -> Trans-Dodec-2-enoyl-CoA + H2O  (cytosol) Closed in the default model.

14. 3-hydroxyacyl-CoA dehydratase (3-hydroxytetradecanoyl-CoA), EC 4.2.1.17, 4.2.1.74
   (S)-3-Hydroxytetradecanoyl-CoA -> H2O + Trans-Tetradec-2-enoyl-CoA  (cytosol) Closed in the default model.

15. 3-hydroxyacyl-CoA dehydratase (3-hydroxyhexadecanoyl-CoA), EC 4.2.1.17, 4.2.1.74
   (S)-3-Hydroxyhexadecanoyl-CoA -> H2O + Trans-Hexadec-2-enoyl-CoA  (cytosol) Closed in the default model.

16. 3-hydroxyacyl-CoA dehydratase (3-hydroxyoctadecanoyl-CoA), EC 4.2.1.134, 4.2.1.17
   (S)-3-Hydroxyoctadecanoyl-CoA -> H2O + Trans-Octadec-2-enoyl-CoA  (cytosol) Closed in the default model.

17. 3-hydroxyacyl-CoA dehydrogenase (acetoacetyl-CoA), EC 1.1.1.35
   (S)-3-Hydroxybutanoyl-CoA + Nicotinamide adenine dinucleotide -> Acetoacetyl-CoA + H+ + Nicotinamide adenine dinucleotide - reduced  (cytosol) Closed in the default model.

18. Acetyl-CoA C-acetyltransferase, EC 2.3.1.9
   2 Acetyl-CoA <-> Coenzyme A + Acetoacetyl-CoA  (cytosol)

19. 3-ketoacyl-CoA thiolase, EC 2.3.1.9
   Acetoacetyl-CoA + Coenzyme A -> 2 Acetyl-CoA  (cytosol) Closed in the default model.

20. Acetyl-CoA carboxylase, EC 6.4.1.2
   Bicarbonate + Acetyl-CoA + ATP C10H12N5O13P3 -> Malonyl CoA C24H33N7O19P3S + ADP C10H12N5O10P2 + H+ + Phosphate  (cytosol)

21. Malonyl-CoA-ACP transacylase, EC 2.3.1.-, 2.3.1.0, 2.3.1.39
   ACP + Malonyl CoA C24H33N7O19P3S <-> Coenzyme A + Malonyl-[acyl-carrier protein]  (cytosol)

22. Beta-ketoacyl-ACP synthase, EC 2.3.1.-, 2.3.1.179, 2.3.1.180
   Acetyl-ACP + H+ + Malonyl-[acyl-carrier protein] -> ACP + Acetoacetyl-ACP + CO2  (cytosol)

23. Acetyl-CoA ACP transacylase, EC 2.3.1.-, 2.3.1.179, 2.3.1.180
   ACP + Acetyl-CoA <-> Acetyl-ACP + Coenzyme A  (cytosol)

24. Beta-ketoacyl-ACP synthase (2), EC 2.3.1.180
   Acetyl-CoA + H+ + Malonyl-[acyl-carrier protein] -> Acetoacetyl-ACP + CO2 + Coenzyme A  (cytosol)

25. Malonyl-ACP decarboxylase, EC 2.3.1, 4.1.1.87
   H+ + Malonyl-[acyl-carrier protein] -> Acetyl-ACP + CO2  (cytosol)

26. 3-hydroxyacyl-CoA dehydrogenase (3-oxohexanoyl-CoA), EC 1.1.1.211, 1.1.1.35
   (S)-3-Hydroxyhexanoyl-CoA + Nicotinamide adenine dinucleotide -> 3-Oxohexanoyl-CoA + H+ + Nicotinamide adenine dinucleotide - reduced  (cytosol) Closed in the default model.

27. 3-hydroxyacyl-CoA dehydrogenase (3-oxooctanoyl-CoA), EC 1.1.1.211, 1.1.1.35
   (S)-3-Hydroxyoctanoyl-CoA + Nicotinamide adenine dinucleotide -> 3-Oxooctanoyl-CoA + H+ + Nicotinamide adenine dinucleotide - reduced  (cytosol) Closed in the default model.

28. 3-hydroxyacyl-CoA dehydrogenase (3-oxodecanoyl-CoA), EC 1.1.1.211, 1.1.1.35
   (S)-3-Hydroxydecanoyl-CoA + Nicotinamide adenine dinucleotide -> 3-Oxodecanoyl-CoA + H+ + Nicotinamide adenine dinucleotide - reduced  (cytosol) Closed in the default model.

29. 3-hydroxyacyl-CoA dehydrogenase (3-oxododecanoyl-CoA), EC 1.1.1.211, 1.1.1.35
   (S)-3-Hydroxydodecanoyl-CoA + Nicotinamide adenine dinucleotide -> 3-Oxododecanoyl-CoA + H+ + Nicotinamide adenine dinucleotide - reduced  (cytosol) Closed in the default model.

30. 3-hydroxyacyl-CoA dehydrogenase (3-oxotetradecanoyl-CoA), EC 1.1.1.211, 1.1.1.35
   (S)-3-Hydroxytetradecanoyl-CoA + Nicotinamide adenine dinucleotide -> 3-Oxotetradecanoyl-CoA + H+ + Nicotinamide adenine dinucleotide - reduced  (cytosol) Closed in the default model.

31. 3-hydroxyacyl-CoA dehydrogenase (3-oxohexadecanoyl-CoA), EC 1.1.1.211, 1.1.1.35
   (S)-3-Hydroxyhexadecanoyl-CoA + Nicotinamide adenine dinucleotide -> 3-Oxohexadecanoyl-CoA + H+ + Nicotinamide adenine dinucleotide - reduced  (cytosol) Closed in the default model.

32. 3-hydroxyacyl-CoA dehydrogenase (3-oxooctadecanoyl-CoA), EC 1.1.1.35
   (S)-3-Hydroxyoctadecanoyl-CoA + Nicotinamide adenine dinucleotide -> 3oodcoa + H+ + Nicotinamide adenine dinucleotide - reduced  (cytosol) Closed in the default model.

Subsystem: Membrane Lipid Metabolism